One subsystem of Path2Models BMID000000140373, a genome-scale metabolic model of Thermoplasma acidophilum (strain ATCC 25905 / DSM 1728 / JCM 9062 / NBRC 15155 / AMRC-C165): 1 reaction and 1 gene.
The model assigns no subsystems; reactions are grouped by the KEGG pathway of their KEGG reaction, so a group may be only a fragment of its pathway. Arrows are two-way because the pipeline did not curate directions.

reaction | equation | compartment | EC | gene rule | PMID
D-glycero-beta-D-manno-heptose-7-phosphate aldose-ketose-isomerase | sedoheptulose 7-phosphate(2-) <=> D-glycero-beta-D-manno-heptose 7-phosphate | intracellular | 5.3.1.28 | Ta0854 | -

Subsystem: Lipopolysaccharide biosynthesis